Path2Models BMID000000142545: Glycosphingolipid biosynthesis - ganglio series
Organism: Streptococcus pneumoniae serotype 3 (strain OXC141)
2 reactions and 1 gene.
The model assigns no subsystems; reactions are grouped by the KEGG pathway of their KEGG reaction, so a group may be only a fragment of its pathway. Arrows are two-way because the pipeline did not curate directions.

1. (N-Acetylneuraminyl)-galactosylglucosylceramide N-acetylgalactosaminyltransferase, EC 2.4.1.165, 2.4.1.92
   H(+) + UDP + beta-D-GalNAc-(1->4)-[alpha-Neu5Ac-(2->3)]-beta-D-Gal-(1->4)-beta-D-Glc-(1<->1')-Cer <-> UDP-N-acetyl-alpha-D-galactosamine + alpha-N-acetylneuraminyl-(2->3)-alpha-D-galactosyl-(1->4)-beta-D-glucosyl-(1<->1)-ceramide  (intracellular)
   Genes: SPNOXC_00950

2. N-Acetyl-D-galactosaminyl-(N-acetylneuraminyl)-D-galactosyl-D- glucosylceramide N-acetylhexosaminohydrolase, EC 3.2.1.52
   H2O + beta-D-GalNAc-(1->4)-[alpha-Neu5Ac-(2->3)]-beta-D-Gal-(1->4)-beta-D-Glc-(1<->1')-Cer <-> N-acetyl-D-galactosamine + alpha-N-acetylneuraminyl-(2->3)-alpha-D-galactosyl-(1->4)-beta-D-glucosyl-(1<->1)-ceramide  (intracellular)
   Genes: SPNOXC_00950